De Novo Triacylglycerol Biosynthesis TG(20:0/20:0/14:1(9Z)) (SMP0152640)

Organism: Bos taurus
Category: Metabolite Pathway / Metabolic
Propagated by homology from SMP0018957

Description
A triglyceride (TG, triacylglycerol, TAG, or triacylglyceride) is an ester derived from glycerol and three fatty acids. Triglycerides are the main constituents of body fat in humans and other animals, as well as vegetable fat. They are also present in the blood to enable the bidirectional transference of adipose fat and blood glucose from the liver, and are a major component of human skin oils. (Wikipedia) De novo biosynthesis of triglycerides is also known as the phosphatidic acid pathway, and it is mainly associated with the liver and adipose tissue. All membrane-localized enzymes are coloured dark green in the image. First, dihydroxyacetone phosphate (or glycerone phosphate) from glycolysis is used by the cytosolic enzyme glycerol-3-phosphate dehydrogenase [NAD(+)] to synthesize sn-glycerol 3-phosphate. Second, the mitochondrial outer membrane enzyme glycerol-3-phosphate acyltransferase esterifies an acyl-group to the sn-1 position of sn-glycerol 3-phosphate to form 1-acyl-sn-glycerol 3-phosphate (lysophosphatidic acid or LPA). The next three steps are localized to the endoplasmic reticulum membrane. The enzyme 1-acyl-sn-glycerol-3-phosphate acyltransferase converts LPA into phosphatidic acid (1,2-diacyl-sn-glycerol 3-phosphate) by esterifying an acyl-group to the sn-2 position of the glycerol backbone. Next, magnesium-dependent phosphatidate phosphatase catalyzes the conversion of phosphatidic acid into diacylglycerol. Last, the enzyme diacylglycerol O-acyltransferase synthesizes triacylglycerol from diacylglycerol and a fatty acyl-CoA.

Reactions among these elements
1. Dihydroxyacetone phosphate + NADH => Glycerol 3-phosphate + NAD; enzyme: Glycerol-3-phosphate dehydrogenase [NAD(+)], cytoplasmic (GPD1)
2. Eicosanoyl-CoA + Glycerol 3-phosphate => Coenzyme A + LysoPA(20:0/0:0); enzyme: Glycerol-3-phosphate acyltransferase (GNPAT)
3. LysoPA(20:0/0:0) + Eicosanoyl-CoA => Coenzyme A + PA(20:0/20:0); enzyme: 1-Acyl-sn-glycerol-3-phosphate acyltransferase (AGPAT1)
4. PA(20:0/20:0) + Water => DG(20:0/20:0/0:0) + Phosphate; enzyme: Phosphatidate phosphatase
5. DG(20:0/20:0/0:0) + Myristoleoyl-CoA => TG(20:0/20:0/14:1(9Z)) + Coenzyme A; enzyme: Diacylglycerol O-acyltransferase

Proteins
Glycerol-3-phosphate dehydrogenase [NAD(+)], cytoplasmic (GPD1, Q5EA88)

Metabolites
Coenzyme A; DG(20:0/20:0/0:0); Dihydroxyacetone phosphate; Eicosanoyl-CoA; Glycerol 3-phosphate; Hydrogen Ion; LysoPA(20:0/0:0); Myristoleoyl-CoA; NAD; NADH; PA(20:0/20:0); Phosphate; TG(20:0/20:0/14:1(9Z)); Water

References
PMID 16305752, PMID 16276094, PMID 11860120, PMID 19393038, PMID 11827942, PMID 12077321